One subsystem of Path2Models BMID000000141017, a genome-scale metabolic model of Xylella fastidiosa (strain M23): 5 reactions and 1 gene.
The model assigns no subsystems; reactions are grouped by the KEGG pathway of their KEGG reaction, so a group may be only a fragment of its pathway. Arrows are two-way because the pipeline did not curate directions.

reaction | equation | compartment | EC | gene rule | PMID
biphenyl,NADH2:oxygen oxidoreductase (2,3-hydroxylating) | H(+) + NADH(2-) + biphenyl + dioxygen <-> (1S,2R)-3-phenylcyclohexa-3,5-diene-1,2-diol + NAD(+) | intracellular | 1.14.12.18 | XfasM23_0725 | -
biphenyl,NADH:oxygen oxidoreductase (2,3-hydroxylating) | H(+) + biphenyl + dioxygen + NADPH <-> (1S,2R)-3-phenylcyclohexa-3,5-diene-1,2-diol + NADP(+) | intracellular | 1.14.12.18 | XfasM23_0725 | -
R05262 | H(+) + dioxygen + NADPH + 4-chlorobiphenyl <-> NADP(+) + (1S,2R)-3-(4-chlorophenyl)cyclohexa-3,5-diene-1,2-diol | intracellular | 1.14.12.18 | XfasM23_0725 | -
biphenyl,NADH:oxygen oxidoreductase (2,3-hydroxylating) | H(+) + NADH(2-) + dioxygen + 4-chlorobiphenyl <-> (1S,2R)-3-(4-chlorophenyl)cyclohexa-3,5-diene-1,2-diol + NAD(+) | intracellular | 1.14.12.18 | XfasM23_0725 | -
acetaldehyde:NAD+ oxidoreductase (CoA-acetylating) | H(+) + NADH(2-) + acetyl-CoA(4-) <-> CoA + acetaldehyde + NAD(+) | intracellular | 1.2.1.10 | - | -

Subsystem: Dioxin degradation